One subsystem of carveme_model (C-CoMP-STC/GEM-mit1002), a genome-scale metabolic model of an organism or community that the file does not name: 12 reactions and 5 genes.
The model file names no subsystems; reactions are grouped by the subsystem or pathway that their identifiers have in BiGG, VMH, KEGG or MetaCyc, so a group may be only a fragment of its pathway.

1. Glucose 6-phosphate dehydrogenase, EC 1.1.1.363, 1.1.1.49
   D-Glucose 6-phosphate + Nicotinamide adenine dinucleotide phosphate <-> 6-phospho-D-glucono-1,5-lactone + H+ + Nicotinamide adenine dinucleotide phosphate - reduced  (cytosol)
   Genes: anvio_prot_seqs_2324
   Rhea 15841, 15842; KEGG R00835; MetaNetX MNXR99907

2. 6-phosphogluconolactonase, EC 3.1.1.31
   6-phospho-D-glucono-1,5-lactone + H2O -> 6-Phospho-D-gluconate + H+  (cytosol)
   Rhea 12556, 12557; KEGG R02035; MetaNetX MNXR102539

3. 6-phosphogluconate dehydratase, EC 4.2.1.12
   6-Phospho-D-gluconate -> 2-Dehydro-3-deoxy-D-gluconate 6-phosphate + H2O  (cytosol)
   Genes: anvio_prot_seqs_2322
   Rhea 17277, 17278; KEGG R02036; MetaNetX MNXR97898

4. 2-dehydro-3-deoxy-phosphogluconate aldolase, EC 4.1.2.14, 4.1.2.55
   2-Dehydro-3-deoxy-D-gluconate 6-phosphate -> Glyceraldehyde 3-phosphate + Pyruvate  (cytosol)
   Genes: anvio_prot_seqs_2320
   Rhea 17089, 17090; KEGG R05605; MetaNetX MNXR97897

5. Transaldolase, EC 2.2.1.2
   Glyceraldehyde 3-phosphate + Sedoheptulose 7-phosphate <-> D-Erythrose 4-phosphate + D-Fructose 6-phosphate  (cytosol)
   Rhea 17053, 17054; KEGG R01827; MetaNetX MNXR104715

6. Transketolase, EC 2.2.1.1
   D-Erythrose 4-phosphate + D-Xylulose 5-phosphate <-> D-Fructose 6-phosphate + Glyceraldehyde 3-phosphate  (cytosol)
   Genes: anvio_prot_seqs_839
   Rhea 27626, 27627; KEGG R01830; MetaNetX MNXR104869

7. Transketolase, EC 2.2.1.1
   Alpha-D-Ribose 5-phosphate + D-Xylulose 5-phosphate <-> Glyceraldehyde 3-phosphate + Sedoheptulose 7-phosphate  (cytosol)
   Genes: anvio_prot_seqs_839
   MetaNetX MNXR104868

8. Sedoheptulose 1,7-bisphosphate D-glyceraldehyde-3-phosphate-lyase, EC 4.1.2.13
   Sedoheptulose 1,7-bisphosphate <-> Dihydroxyacetone phosphate + D-Erythrose 4-phosphate  (cytosol)
   Rhea 30167, 30168; KEGG R01829; MetaNetX MNXR99461

9. Phosphogluconate dehydrogenase, EC 1.1.1.351, 1.1.1.44
   6-Phospho-D-gluconate + Nicotinamide adenine dinucleotide phosphate -> CO2 + Nicotinamide adenine dinucleotide phosphate - reduced + D-Ribulose 5-phosphate  (cytosol)
   Rhea 10116, 10117; KEGG R01528; MetaNetX MNXR100389

10. Ribulose 5-phosphate 3-epimerase, EC 5.1.3.1
   D-Ribulose 5-phosphate <-> D-Xylulose 5-phosphate  (cytosol)
   Genes: anvio_prot_seqs_425
   Rhea 13677, 13678; KEGG R01529; MetaNetX MNXR104083

11. Ribose-5-phosphate isomerase, EC 5.3.1.6
   Alpha-D-Ribose 5-phosphate <-> D-Ribulose 5-phosphate  (cytosol)
   MetaNetX MNXR104084

12. Sedoheptulose-bisphosphatase, EC 3.1.3.11, 3.1.3.37
   H2O + Sedoheptulose 1,7-bisphosphate -> Phosphate + Sedoheptulose 7-phosphate  (cytosol)
   Rhea 17461, 17462; KEGG R01845; MetaNetX MNXR104279

Genes: anvio_prot_seqs_2320, anvio_prot_seqs_2322, anvio_prot_seqs_2324, anvio_prot_seqs_425, anvio_prot_seqs_839

Subsystem: Pentose phosphate pathway